One subsystem of KBase model GCF_000473245.1, a genome-scale metabolic model of Bacillus infantis NRRL B-14911: 7 reactions and 7 genes.
The model file names no subsystems; reactions are grouped by the subsystem or pathway that their identifiers have in BiGG, VMH, KEGG or MetaCyc, so a group may be only a fragment of its pathway.

reaction | equation | compartment | EC | gene rule | PMID
D-erythrose 4-phosphate:NAD+ oxidoreductase | H2O + NAD + D-Erythrose4-phosphate -> NADH + 2 H+ + 4-Phosphoerythronate | cytosol | 1.2.1.72 | N288_RS20050 | -
Pyridoxamine-5'-phosphate:oxygen oxidoreductase (deaminating) | H2O + O2 + Pyridoxamine phosphate -> NH3 + Pyridoxal phosphate + H2O2 | cytosol | 1.4.3.5 | N288_RS18520 | -
NAD-dependent threonine 4-phosphate dehydrogenase | NAD + 4-(Phosphonooxy)-threonine <-> NADH + H+ + 2-Amino-3-oxo-4-phosphonooxybutyrate | cytosol | 1.1.1.262 | N288_RS23710 | -
O-Phospho-4-hydroxy-L-threonine phospho-lyase (adding water) | H2O + 4-(Phosphonooxy)-threonine -> Phosphate + 4-Hydroxy-L-threonine | cytosol | 4.2.3.1 | N288_RS19475 | -
Pyridoxal 5-phosphate synthase | L-Glutamine + Glyceraldehyde3-phosphate + D-Ribulose5-phosphate -> 3 H2O + Phosphate + Pyridoxal phosphate + L-Glutamate + H+ | cytosol | - | N288_RS00095 or N288_RS00090 | -
O-Phospho-4-hydroxy-L-threonine:2-oxoglutarate aminotransferase | 2-Oxoglutarate + 4-(Phosphonooxy)-threonine <-> L-Glutamate + 2-Oxo-3-hydroxy-4-phosphobutanoate | cytosol | 2.6.1.52 | N288_RS06405 | -
Pyridoxine 5-phosphate:oxygen oxidoreductase (deaminating) | O2 + Pyridoxine phosphate -> Pyridoxal phosphate + H2O2 | cytosol | 1.4.3.5 | N288_RS18520 | -

Genes: N288_RS20050, N288_RS18520, N288_RS23710, N288_RS19475, N288_RS00095, N288_RS00090, N288_RS06405

Subsystem: Vitamin B6 metabolism